AGORA2 Escherichia coli KTE199: Fructose and mannose metabolism
Organism: Escherichia coli KTE199
29 reactions and 52 genes.

1. ATP:D-allose 6-phosphotransferase (A6PT)
   D-Allose + ATP <=> ADP + D-Allose 6-phosphate + H+  (cytosol)
   Genes: WP_001550961.1

2. alpha-D-mannosyl-3-phosphoglycerate phosphohydrolase (AMPGPH)
   2-(alpha-D-Mannosyl)-3-phosphoglycerate + H2O <=> H+ + 2(alpha-D-Mannosyl)-D-glycerate + phosphate  (cytosol)
   Genes: WP_001550836.1

3. D-Fructose 2-phosphate phosphatase (DF2PP)
   beta-D-Fructose 2-phosphate + H2O <=> D-Fructose + H+ + phosphate  (cytosol)
   Genes: WP_001298457.1

4. Hexokinase (D-Fructose:ATP) (HEX7), EC 2.7.1.1, 2.7.1.4
   ATP + D-Fructose => ADP + D-Fructose 6-phosphate + H+  (cytosol)

5. ADP:D-fructose-6-phosphate 1-phosphotransferase (ADP1P)
   ADP + D-Fructose 6-phosphate <=> AMP + D-Fructose 1,6-bisphosphate + H+  (cytosol)
   Genes: WP_001521800.1 or A159_RS07195 or WP_001551941.1

6. mannitol-1-phosphate 5-dehydrogenase (M1PD), EC 1.1.1.17
   D-Mannitol 1-phosphate + NAD+ <=> D-Fructose 6-phosphate + H+ + NADH  (cytosol)
   Genes: (WP_071591500.1 or WP_000645420.1 or A159_RS08375) or (WP_071591500.1 or WP_000645420.1 or A159_RS08375)

7. Mannose-6-Phosphate Isomerase (MAN6PI), EC 5.3.1.8
   D-Mannose 6-phosphate <=> D-Fructose 6-phosphate  (cytosol)
   Genes: A159_RS16600 or A159_RS16680 or WP_001170677.1 or A159_RS22840

8. sorbitol-6-phosphate dehydrogenase (SBTPD), EC 1.1.1.140
   NAD+ + D-Sorbitol 6-phosphate <=> D-Fructose 6-phosphate + H+ + NADH  (cytosol)
   Genes: (A159_RS05765 or WP_001195423.1 or A159_RS13410) or (WP_001195423.1 or A159_RS05765 or A159_RS13410)

9. Ketohexokinase (KHK), EC 2.7.1.3
   ATP + D-Fructose => ADP + D-Fructose 1-phosphate + H+  (cytosol)
   Genes: A159_RS06010

10. D-Fructose 1-Phosphate D-Glyceraldehyde-3-Phosphate-Lyase (FBA2), EC 4.1.2.13
   D-Fructose 1-phosphate <=> Dihydroxyacetone phosphate + D-Glyceraldehyde  (cytosol)
   Genes: A159_RS12150 or WP_000440775.1

11. L-fuculose 1-phosphate aldolase (FCLPA), EC 4.1.2.17
   L-Fuculose 1-phosphate <=> Dihydroxyacetone phosphate + (S)-lactaldehyde  (cytosol)
   Genes: A159_RS12875 or A159_RS10680

12. Rhamnulose-1-phosphate aldolase (RMPA), EC 4.1.2.19
   L-Rhamnulose 1-phosphate <=> Dihydroxyacetone phosphate + (S)-lactaldehyde  (cytosol)
   Genes: A159_RS06435 or WP_001179749.1

13. Triokinase (TRIOK), EC 2.7.1.28
   ATP + D-Glyceraldehyde => ADP + Glyceraldehyde 3-phosphate + H+  (cytosol)
   Genes: A159_RS01205

14. xylose isomerase (XYLI2), EC 5.3.1.5
   D-glucose <=> D-Fructose  (cytosol)
   Genes: (WP_001149573.1 or A159_RS08550) or (A159_RS05740 or WP_000789997.1)

15. ATP:erythritol 4-phosphotransferase (ETLPT)
   ATP + Erythritol <=> ADP + D-Erythritol 4-phosphate  (cytosol)
   Genes: WP_000136788.1 or A159_RS06320

16. Fructose-2, 6-Bisphosphate 2-Phosphatase (FBP26), EC 3.1.3.46
   beta-D-fructofuranose 2,6-bisphosphate(4-) + H2O => D-Fructose 6-phosphate + phosphate  (cytosol)
   Genes: A159_RS01375

17. L-fucose isomerase (FCI), EC 5.3.1.25
   L-fucose <=> L-fuculose  (cytosol)
   Genes: A159_RS12865 or WP_001551570.1

18. L-fuculokinase (FCLK), EC 2.7.1.51
   ATP + L-fuculose => ADP + L-Fuculose 1-phosphate + H+  (cytosol)
   Genes: A159_RS12860 or WP_001551571.1

19. Fucokinase (FK), EC 2.7.1.52
   ATP + L-fucose => ADP + L-Fucose 1-phosphate + H+  (cytosol)
   Genes: A159_RS16035 or WP_000091263.1

20. GDP-L-Fucose Synthase (GFUCS), EC 1.1.1.271
   GDP-4-dehydro-6-deoxy-alpha-D-mannose(2-) + H+ + NADPH => GDP-L-fucose(2-) + NADP+  (cytosol)
   Genes: A159_RS16665

21. Hexokinase (D-Mannose:ATP) (HEX4), EC 2.7.1.1, 2.7.1.7
   ATP + D-Mannose => ADP + H+ + D-Mannose 6-phosphate  (cytosol)

22. Phosphomannomutase (PMANM), EC 5.4.2.8
   D-Mannose 1-phosphate <=> D-Mannose 6-phosphate  (cytosol)
   Genes: A159_RS16685 or A159_RS16605

23. Mannose-1-Phosphate Guanylyltransferase (GDP) (MAN1PT2), EC 2.7.7.22
   GDP + H+ + D-Mannose 1-phosphate => GDP-alpha-D-mannose(2-) + phosphate  (cytosol)
   Genes: (A159_RS16680 or A159_RS16600) or (A159_RS16680 or A159_RS16600)

24. Alpha-galactosidase (EC 3.2.1.22) (MANA4)
   H2O + mannotriose (beta-1,4) <=> D-Galactose + Melibiose  (cytosol)
   Genes: A159_RS05295

25. mannitol 1 phosphatase (MNLP)
   H2O + D-Mannitol 1-phosphate => D-Mannitol + phosphate  (cytosol)
   Genes: A159_RS20340

26. L-rhamnose isomerase (RMI), EC 5.3.1.14
   L-Rhamnose <=> L-Rhamnulose  (cytosol)
   Genes: (A159_RS06430 or WP_001306645.1) or (A159_RS06430 or WP_001306645.1)

27. rhamnulokinase (RMK), EC 2.7.1.5
   ATP + L-Rhamnulose => ADP + H+ + L-Rhamnulose 1-phosphate  (cytosol)
   Genes: WP_001550363.1 or A159_RS06425

28. salicylaldehyde:NAD+ oxidoreductase (SCALDOR)
   H2O + NAD+ + Salicylaldehyde <=> 2 H+ + NADH + Salicylic acid, o-Hydroxybenzoic acid  (cytosol)
   Genes: WP_000799961.1 or A159_RS09285 or WP_001289165.1

29. L-sorbose 1-phosphate reductase (SRBL1PR), EC 1.1.1.-
   NADPH + L-Sorbose 1-phosphate <=> NADP+ + D-Sorbitol 6-phosphate  (cytosol)
   Genes: A159_RS05790 or WP_000853191.1 or WP_000858557.1

Genes: WP_001550961.1, WP_001521800.1, A159_RS07195, WP_001551941.1, WP_001550836.1, WP_001298457.1, WP_000136788.1, A159_RS06320, A159_RS12150, WP_000440775.1, A159_RS01375, A159_RS12865, WP_001551570.1, A159_RS12860, WP_001551571.1, A159_RS12875, A159_RS10680, A159_RS16035, WP_000091263.1, A159_RS16665, A159_RS06010, WP_071591500.1, WP_000645420.1, A159_RS08375, A159_RS16680, A159_RS16600, WP_001170677.1, A159_RS22840, A159_RS05295, A159_RS20340, A159_RS16685, A159_RS16605, A159_RS06430, WP_001306645.1, WP_001550363.1, A159_RS06425, A159_RS06435, WP_001179749.1, A159_RS05765, WP_001195423.1, A159_RS13410, WP_000799961.1, A159_RS09285, WP_001289165.1, A159_RS05790, WP_000853191.1, WP_000858557.1, A159_RS01205, WP_001149573.1, A159_RS08550, A159_RS05740, WP_000789997.1